One subsystem of Path2Models BMID000000141698, a genome-scale metabolic model of Haemophilus influenzae F3031: 6 reactions and 3 genes.
The model assigns no subsystems; reactions are grouped by the KEGG pathway of their KEGG reaction, so a group may be only a fragment of its pathway. Arrows are two-way because the pipeline did not curate directions.

1. 2-Oxoadipate:lipoamde 2-oxidoreductase(decarboxylating and acceptor-succinylating), EC 1.2.4.2
   2 H(+) + 2-oxoadipate(2-) + Enzyme N6-(lipoyl)lysine <=> CO(2) + [Dihydrolipoyllysine-residue succinyltransferase] S-glutaryldihydrolipoyllysine  (intracellular)
   Genes: HIBPF05790

2. Glutaryl-CoA:dihydrolipoamide S-succinyltransferase, EC 2.3.1.61
   dihydrolipoylprotein + glutaryl-CoA(5-) <=> CoA + [Dihydrolipoyllysine-residue succinyltransferase] S-glutaryldihydrolipoyllysine  (intracellular)
   Genes: HIBPF05800

3. L-3-Aminobutyryl-CoA ammonia-lyase, EC 4.3.1.14
   NH4(+) + crotonoyl-CoA(4-) <=> L-3-aminobutanoyl-CoA(3-)  (intracellular)

4. L-erythro-3,5-diaminohexanoate:NAD+ oxidoreductase (deaminating), EC 1.4.1.11, 1.4.1.-
   H(+) + NADH(2-) + NH4(+) + (5S)-5-amino-3-oxohexanoic acid zwitterion <=> (3S,5S)-3,5-diammoniohexanoate + H2O + NAD(+)  (intracellular)

5. (3S)-3,6-Diaminohexanoate 5,6-aminomutase, EC 5.4.3.3
   (3S)-3,6-diammoniohexanoate <=> (3S,5S)-3,5-diammoniohexanoate  (intracellular)

6. L-Lysine 2,3-aminomutase, EC 5.4.3.2
   L-lysinium(1+) <=> (3S)-3,6-diammoniohexanoate  (intracellular)
   Genes: MetaCyc_GJN7_260_MONOMER

Genes: HIBPF05790, HIBPF05800, MetaCyc_GJN7_260_MONOMER

Subsystem: Lysine degradation